A KEGG organism pathway
Organism: Burkholderia pseudomallei BPC006 (Prokaryotes > Bacteria > Betaproteobacteria > Burkholderia)
Genes are placed on KEGG's reference pathway by orthology. The organism may not use every step.
Only part of this genome's gene assignments is listed here.

Genes:
- BPC006_II0830: 2,3-dihydroxybenzoate-AMP ligase [K12238; EC 6.2.1.61]
- BPC006_II0832: non-ribosomal peptide synthase [K12239; EC 6.2.1.69]
- BPC006_II0833: putative siderophore non-ribosomal peptide synthase [K12240; EC 6.2.1.69]

Name of this pathway: Biosynthesis of siderophore group nonribosomal peptides - Burkholderia pseudomallei BPC006
KEGG pathway bpq01053
Class: Metabolism > Metabolism of terpenoids and polyketides
